Pathway: Metabolic pathways - Acinetobacter bereziniae (part 5 of 8)
KEGG pathway aber01100
Organism: Acinetobacter bereziniae (Prokaryotes > Bacteria > other Gammaproteobacteria > Acinetobacter)
Genes are placed on KEGG's reference pathway by orthology. The organism may not use every step.

Thiamine biosynthesis, prokaryotes, AIR (+ DXP/glycine) => TMP/TPP (module M00895, partly present):
(9) Thiamin monophosphate <=> Thiamin diphosphate. ATP + Thiamin monophosphate <=> ADP + Thiamin diphosphate (R00617, EC 2.7.4.16). Catalysed by thiamine-monophosphate kinase: BSR55_20730.

Purine degradation, xanthine => urea (module M00546, partly present):
(1) Xanthine <=> Urate. Reaction R02103 or R02107. No gene is listed for this step.
(2) Urate <=> 5-Hydroxyisourate. Urate + NADH + H+ + Oxygen <=> 5-Hydroxyisourate + NAD+ + H2O (R09514, EC 1.14.13.113). Catalysed by FAD-dependent urate hydroxylase: BSR55_10955.
(3) 5-Hydroxyisourate <=> 5-Hydroxy-2-oxo-4-ureido-2,5-dihydro-1H-imidazole-5-carboxylate. 5-Hydroxyisourate + H2O <=> 5-Hydroxy-2-oxo-4-ureido-2,5-dihydro-1H-imidazole-5-carboxylate (R06601, EC 3.5.2.17). Catalysed by 5-hydroxyisourate hydrolase: BSR55_10975, BSR55_14960.
(4) 5-Hydroxy-2-oxo-4-ureido-2,5-dihydro-1H-imidazole-5-carboxylate <=> (S)-Allantoin. 5-Hydroxy-2-oxo-4-ureido-2,5-dihydro-1H-imidazole-5-carboxylate <=> (S)-Allantoin + CO2 (R06604, EC 4.1.1.97). Catalysed by 2-oxo-4-hydroxy-4-carboxy-5-ureidoimidazoline decarboxylase: BSR55_10980.
(5) (S)-Allantoin <=> Allantoate. (S)-Allantoin + H2O <=> Allantoate (R02425, EC 3.5.2.5). Catalysed by allantoinase: BSR55_10985.
(6) Allantoate <=> Urea. Allantoate + H2O <=> (S)-Ureidoglycolate + Urea (R02422, EC 3.5.3.4). Catalysed by allantoicase: BSR55_10960.

Tyrosine degradation, tyrosine => homogentisate (module M00044, partly present):
(1) L-Tyrosine <=> 3-(4-Hydroxyphenyl)pyruvate. L-Tyrosine + 2-Oxoglutarate <=> 3-(4-Hydroxyphenyl)pyruvate + L-Glutamate (R00734, EC 2.6.1.1, 2.6.1.57, 2.6.1.9). Catalysed by aspartate aminotransferase: BSR55_08225; histidinol-phosphate aminotransferase: BSR55_17405; aromatic-amino-acid transaminase: BSR55_10595.
(2) 3-(4-Hydroxyphenyl)pyruvate <=> Homogentisate. 3-(4-Hydroxyphenyl)pyruvate + Oxygen <=> Homogentisate + CO2 (R02521, EC 1.13.11.27). Catalysed by 4-hydroxyphenylpyruvate dioxygenase: BSR55_15695.
(3) Homogentisate <=> 4-Maleylacetoacetate. Reaction R02519. No gene is listed for this step.
(4) 4-Maleylacetoacetate <=> 4-Fumarylacetoacetate (R03181, EC 5.2.1.2). Catalysed by maleylacetoacetate isomerase: BSR55_15670.
(5) 4-Fumarylacetoacetate <=> Acetoacetate + Fumarate. Acetoacetate + Fumarate <=> 4-Fumarylacetoacetate + H2O (R01364, EC 3.7.1.2). Catalysed by fumarylacetoacetase: BSR55_15665.

Pyridoxal phosphate biosynthesis, erythrose-4P => pyridoxal-P (module M00124, partly present):
(1) D-Erythrose 4-phosphate <=> 4-Phospho-D-erythronate. Reaction R01825. No gene is listed for this step.
(2) 4-Phospho-D-erythronate <=> 2-Oxo-3-hydroxy-4-phosphobutanoate. 4-Phospho-D-erythronate + NAD+ <=> 2-Oxo-3-hydroxy-4-phosphobutanoate + NADH + H+ (R04210, EC 1.1.1.290). Catalysed by erythronate-4-phosphate dehydrogenase: BSR55_14925.
(3) 2-Oxo-3-hydroxy-4-phosphobutanoate <=> O-Phospho-4-hydroxy-L-threonine. O-Phospho-4-hydroxy-L-threonine + 2-Oxoglutarate <=> 2-Oxo-3-hydroxy-4-phosphobutanoate + L-Glutamate (R05085, EC 2.6.1.52). Catalysed by phosphoserine aminotransferase: BSR55_13715.
(4) O-Phospho-4-hydroxy-L-threonine <=> 2-Amino-3-oxo-4-phosphonooxybutyrate. Reaction R05681. No gene is listed for this step.
(5) 2-Amino-3-oxo-4-phosphonooxybutyrate <=> 3-Amino-2-oxopropyl phosphate. Reaction R07406. No gene is listed for this step.
(6) 3-Amino-2-oxopropyl phosphate <=> Pyridoxine phosphate. 3-Amino-2-oxopropyl phosphate + 1-Deoxy-D-xylulose 5-phosphate <=> Pyridoxine phosphate + Orthophosphate + 2 H2O (R05838, EC 2.6.99.2). Catalysed by pyridoxine 5-phosphate synthase: BSR55_15025.
(7) Pyridoxine phosphate <=> Pyridoxal phosphate. Pyridoxine phosphate + Oxygen <=> Hydrogen peroxide + Pyridoxal phosphate (R00278, EC 1.4.3.5). Catalysed by pyridoxamine 5'-phosphate oxidase: BSR55_03735, BSR55_20290.

Molybdenum cofactor biosynthesis, GTP => molybdenum cofactor (module M00880, partly present):
(1) GTP <=> (8S)-3',8-Cyclo-7,8-dihydroguanosine 5'-triphosphate. GTP + S-Adenosyl-L-methionine + Reduced acceptor <=> (8S)-3',8-Cyclo-7,8-dihydroguanosine 5'-triphosphate + 5'-Deoxyadenosine + L-Methionine + Acceptor (R09394, EC 4.1.99.22). Catalysed by GTP 3',8-cyclase: BSR55_14265.
(2) (8S)-3',8-Cyclo-7,8-dihydroguanosine 5'-triphosphate <=> Precursor Z. (8S)-3',8-Cyclo-7,8-dihydroguanosine 5'-triphosphate + H2O <=> Precursor Z + Diphosphate (R11372, EC 4.6.1.17). Catalysed by cyclic pyranopterin monophosphate synthase: BSR55_14250.
(3) Precursor Z <=> Molybdopterin. Precursor Z + 2 Thiocarboxy-[sulfur-carrier protein] <=> Molybdopterin + 2 Sulfur-carrier protein (R09395, EC 2.8.1.12). Catalysed by molybdopterin synthase catalytic subunit: BSR55_14255.
(4) Molybdopterin <=> Adenylated molybdopterin. Reaction R09726. No gene is listed for this step.
(5) Adenylated molybdopterin <=> Molybdoenzyme molybdenum cofactor. Adenylated molybdopterin + Molybdate <=> Molybdoenzyme molybdenum cofactor + AMP + H2O (R09735, EC 2.10.1.1). Catalysed by molybdopterin molybdotransferase: BSR55_14245.

Pyrimidine degradation, uracil => 3-hydroxypropanoate (module M00939, partly present):
(1) Uracil <=> (Z)-3-Ureidoacrylate peracid. Uracil + Reduced FMN + Oxygen <=> (Z)-3-Ureidoacrylate peracid + FMN (R09936, EC 1.14.99.46). Catalysed by pyrimidine oxygenase: BSR55_14115; flavin reductase: BSR55_14100, BSR55_20570.
(2) (Z)-3-Ureidoacrylate peracid <=> (Z)-3-Peroxyaminoacrylate. (Z)-3-Ureidoacrylate peracid + H2O <=> (Z)-3-Peroxyaminoacrylate + Carbamate (R09947, EC 3.5.1.110). Catalysed by ureidoacrylate peracid hydrolase: BSR55_14110.
(3) (Z)-3-Peroxyaminoacrylate <=> Aminoacrylate (R09982). Catalysed by aminoacrylate peracid reductase: BSR55_14105.
(4) Aminoacrylate <=> 3-Oxopropanoate. Aminoacrylate + H2O <=> 3-Oxopropanoate + Ammonia (R09983, EC 3.5.1.-). Catalysed by aminoacrylate hydrolase: BSR55_07180, BSR55_14125.
(5) 3-Oxopropanoate <=> 3-Hydroxypropanoate. Reaction R09289. No gene is listed for this step.

Adenine ribonucleotide degradation, AMP => Urate (module M00958, partly present):
(1) AMP <=> IMP. Reaction R00181. No gene is listed for this step.
(2) IMP <=> Inosine. IMP + H2O <=> Inosine + Orthophosphate (R01126, EC 3.1.3.5, 3.1.3.-). Catalysed by 5'/3'-nucleotidase: BSR55_08370; 5'-nucleotidase / UDP-sugar diphosphatase: BSR55_21155; GMP/IMP 5'-nucleotidase: BSR55_11815.
(3) From the substrate of step 1: AMP <=> Adenosine. AMP + H2O <=> Adenosine + Orthophosphate (R00183, EC 3.1.3.5). Catalysed by 5'/3'-nucleotidase: BSR55_08370; 5'-nucleotidase / UDP-sugar diphosphatase: BSR55_21155.
(4) Adenosine <=> Inosine. Adenosine + H2O <=> Inosine + Ammonia (R01560, EC 3.5.4.4). Catalysed by purine-nucleoside/S-methyl-5'-thioadenosine phosphorylase / adenosine deaminase: BSR55_05155.
(5) Inosine <=> Hypoxanthine. Inosine + Orthophosphate <=> Hypoxanthine + alpha-D-Ribose 1-phosphate (R01863, EC 2.4.2.1). Catalysed by purine-nucleoside/S-methyl-5'-thioadenosine phosphorylase / adenosine deaminase: BSR55_05155; purine/pyrimidine-nucleoside phosphorylase: BSR55_11425, BSR55_19545.
(6) Hypoxanthine <=> Xanthine. Reaction R01768 or R01769. No gene is listed for this step.
(7) Xanthine <=> Urate. Reaction R02103 or R02107. No gene is listed for this step.

GABA (gamma-Aminobutyrate) shunt (module M00027, partly present):
(1) L-Glutamate <=> 4-Aminobutanoate. Reaction R00261. No gene is listed for this step.
(2) 4-Aminobutanoate <=> Succinate semialdehyde. 4-Aminobutanoate + 2-Oxoglutarate <=> Succinate semialdehyde + L-Glutamate (R01648, EC 2.6.1.19). Catalysed by 4-aminobutyrate aminotransferase: BSR55_14435; 4-aminobutyrate aminotransferase / (S)-3-amino-2-methylpropionate transaminase / 5-aminovalerate transaminase: BSR55_10435.
(3) Succinate semialdehyde <=> Succinate. Succinate semialdehyde + NAD+ + H2O <=> Succinate + NADH + H+ (R00713, EC 1.2.1.16). Catalysed by succinate-semialdehyde dehydrogenase / glutarate-semialdehyde dehydrogenase: gabD, BSR55_14595. Alternatively: Succinate semialdehyde + NADP+ + H2O <=> Succinate + NADPH + H+ (R00714, EC 1.2.1.16, 1.2.1.79). Catalysed by succinate-semialdehyde dehydrogenase / glutarate-semialdehyde dehydrogenase: gabD, BSR55_14595.

Methionine degradation (module M00035, partly present):
(1) L-Methionine <=> S-Adenosyl-L-methionine. Orthophosphate + Diphosphate + S-Adenosyl-L-methionine <=> ATP + L-Methionine + H2O (R00177, EC 2.5.1.6). Catalysed by S-adenosylmethionine synthetase: BSR55_12545.
(2) S-Adenosyl-L-methionine <=> S-Adenosyl-L-homocysteine. S-Adenosyl-L-methionine + DNA cytosine <=> S-Adenosyl-L-homocysteine + 5-Methylcytosine in DNA (R04858, EC 2.1.1.37). Catalysed by DNA (cytosine-5)-methyltransferase 1: BSR55_06030, BSR55_06070, BSR55_20625.
(3) S-Adenosyl-L-homocysteine <=> L-Homocysteine. S-Adenosyl-L-homocysteine + H2O <=> Adenosine + L-Homocysteine (R00192, EC 3.13.2.1). Catalysed by adenosylhomocysteinase: BSR55_14875.
(4) L-Serine + L-Homocysteine <=> L-Cystathionine. Reaction R01290. No gene is listed for this step.

GABA biosynthesis, prokaryotes, putrescine => GABA (module M00136, partly present):
(1) Putrescine <=> gamma-L-Glutamylputrescine. ATP + L-Glutamate + Putrescine <=> ADP + Orthophosphate + gamma-L-Glutamylputrescine (R07414, EC 6.3.1.11). Catalysed by gamma-glutamylputrescine synthase: BSR55_21030.
(2) gamma-L-Glutamylputrescine <=> gamma-Glutamyl-gamma-aminobutyraldehyde. Reaction R07415. No gene is listed for this step.
(3) gamma-Glutamyl-gamma-aminobutyraldehyde <=> 4-(L-gamma-Glutamylamino)butanoate. gamma-Glutamyl-gamma-aminobutyraldehyde + NAD+ + H2O <=> 4-(L-gamma-Glutamylamino)butanoate + NADH + H+ (R07417, EC 1.2.1.99). Catalysed by 4-(gamma-glutamylamino)butanal dehydrogenase: BSR55_07885, BSR55_14540. Alternatively: gamma-Glutamyl-gamma-aminobutyraldehyde + NADP+ + H2O <=> 4-(L-gamma-Glutamylamino)butanoate + NADPH + H+ (R07418, EC 1.2.1.99). Catalysed by 4-(gamma-glutamylamino)butanal dehydrogenase: BSR55_07885, BSR55_14540.
(4) 4-(L-gamma-Glutamylamino)butanoate <=> 4-Aminobutanoate. Reaction R07419. No gene is listed for this step.

C1-unit interconversion, prokaryotes (module M00140, partly present):
(1) Tetrahydrofolate <=> 5,10-Methylenetetrahydrofolate. Reaction R00945 (glyA), as in step 1 of module M00346.
(2) 5,10-Methylenetetrahydrofolate <=> 5,10-Methenyltetrahydrofolate. 5,10-Methylenetetrahydrofolate + NADP+ <=> 5,10-Methenyltetrahydrofolate + NADPH (R01220, EC 1.5.1.5). Catalysed by methylenetetrahydrofolate dehydrogenase (NADP+) / methenyltetrahydrofolate cyclohydrolase: BSR55_05230.
(3) 5,10-Methenyltetrahydrofolate <=> 10-Formyltetrahydrofolate. 5,10-Methenyltetrahydrofolate + H2O <=> 10-Formyltetrahydrofolate + H+ (R01655, EC 3.5.4.9). Catalysed by methylenetetrahydrofolate dehydrogenase (NADP+) / methenyltetrahydrofolate cyclohydrolase: BSR55_05230.
(4) 10-Formyltetrahydrofolate <=> Tetrahydrofolate. Reaction R00943. No gene is listed for this step.

Assimilatory sulfate reduction, sulfate => H2S (module M00176, partly present):
(1) Sulfate <=> Adenylyl sulfate. ATP + Sulfate <=> Diphosphate + Adenylyl sulfate (R00529, EC 2.7.7.4). Catalysed by sulfate adenylyltransferase subunit 1: cysN (BSR55_04320); sulfate adenylyltransferase subunit 2: BSR55_04315.
(2) Adenylyl sulfate <=> 3'-Phosphoadenylyl sulfate. Reaction R00509. No gene is listed for this step.
(3) 3'-Phosphoadenylyl sulfate <=> Sulfite. Thioredoxin + 3'-Phosphoadenylyl sulfate <=> Thioredoxin disulfide + Sulfite + Adenosine 3',5'-bisphosphate (R02021, EC 1.8.4.8). Catalysed by phosphoadenosine phosphosulfate reductase: BSR55_15905.
(4) Sulfite <=> Hydrogen sulfide. Hydrogen sulfide + 3 NADP+ + 3 H2O <=> Sulfite + 3 NADPH + 3 H+ (R00858, EC 1.8.1.2). Catalysed by sulfite reductase (NADPH) flavoprotein alpha-component: BSR55_17570; sulfite reductase (NADPH) hemoprotein beta-component: BSR55_03105.

Isoleucine biosynthesis, pyruvate => 2-oxobutanoate (module M00535, partly present):
(1) Pyruvate <=> (R)-2-Methylmalate. Reaction R07399. No gene is listed for this step.
(2) (R)-2-Methylmalate <=> 2-Methylmaleate. (R)-2-Methylmalate <=> 2-Methylmaleate + H2O (R03896, EC 4.2.1.35). Catalysed by 3-isopropylmalate/(R)-2-methylmalate dehydratase large subunit: BSR55_18855; 3-isopropylmalate/(R)-2-methylmalate dehydratase small subunit: BSR55_18850.
(3) 2-Methylmaleate <=> D-erythro-3-Methylmalate. 2-Methylmaleate + H2O <=> D-erythro-3-Methylmalate (R03898, EC 4.2.1.35). Catalysed by 3-isopropylmalate/(R)-2-methylmalate dehydratase large subunit: BSR55_18855; 3-isopropylmalate/(R)-2-methylmalate dehydratase small subunit: BSR55_18850.
(4) D-erythro-3-Methylmalate <=> 2-Oxobutanoate. 2-Oxobutanoate + CO2 + NADH + H+ <=> D-erythro-3-Methylmalate + NAD+ (R00994, EC 1.1.1.85). Catalysed by 3-isopropylmalate dehydrogenase: BSR55_18840.

Assimilatory nitrate reduction, nitrate => ammonia (module M00531, partly present):
(1) Nitrate <=> Nitrite. Nitrite + Acceptor + H2O <=> Nitrate + Reduced acceptor (R00798, EC 1.7.99.-). Catalysed by assimilatory nitrate reductase catalytic subunit: BSR55_14275.
(2) Nitrite <=> Ammonia. Ammonia + 3 NAD+ + 2 H2O <=> Nitrite + 3 NADH + 3 H+ (R00787, EC 1.7.1.15, 1.7.1.4). Catalysed by nitrite reductase (NADH) large subunit: BSR55_14285; nitrite reductase [NAD(P)H] large subunit: BSR55_14280. Alternatively: Ammonia + 3 NADP+ + 2 H2O <=> Nitrite + 3 NADPH + 3 H+ (R00789, EC 1.7.1.4). Catalysed by nitrite reductase [NAD(P)H] large subunit: BSR55_14280.

Fatty acid biosynthesis, initiation (module M00082, partly present):
(1) Acetyl-CoA <=> Malonyl-CoA. ATP + Acetyl-CoA + HCO3- <=> ADP + Orthophosphate + Malonyl-CoA (R00742, EC 6.4.1.2). Catalysed by acetyl-CoA carboxylase, biotin carboxylase subunit: BSR55_11760; acetyl-CoA carboxylase carboxyl transferase subunit alpha: BSR55_04090; acetyl-CoA carboxylase carboxyl transferase subunit beta: BSR55_18030; acetyl-CoA carboxylase biotin carboxyl carrier protein: BSR55_11755; acetyl-CoA/propionyl-CoA/long-chain acyl-CoA carboxylase, biotin carboxylase, biotin carboxyl carrier protein: BSR55_18710.
(2) Malonyl-CoA <=> Malonyl-[acyl-carrier protein]. Malonyl-CoA + Acyl-carrier protein <=> CoA + Malonyl-[acyl-carrier protein] (R01626, EC 2.3.1.39). Catalysed by [acyl-carrier-protein] S-malonyltransferase: BSR55_17980.
(3) From the substrate of step 1: Acetyl-CoA <=> Acetyl-[acyl-carrier protein]. Reaction R01624. No gene is listed for this step.
(4) Acetyl-[acyl-carrier protein] + Malonyl-[acyl-carrier protein] <=> Acetoacetyl-[acp]. Reaction R04355 (BSR55_17175), as in step 1 of module M00083.

Guanine ribonucleotide degradation, GMP => Urate (module M00959, partly present):
(1) GMP <=> Guanosine. GMP + H2O <=> Guanosine + Orthophosphate (R01227, EC 3.1.3.5, 3.1.3.-). Catalysed by 5'/3'-nucleotidase: BSR55_08370; 5'-nucleotidase / UDP-sugar diphosphatase: BSR55_21155; GMP/IMP 5'-nucleotidase: BSR55_11815.
(2) Guanosine <=> Guanine. Guanosine + Orthophosphate <=> Guanine + alpha-D-Ribose 1-phosphate (R02147, EC 2.4.2.1). Catalysed by purine-nucleoside/S-methyl-5'-thioadenosine phosphorylase / adenosine deaminase: BSR55_05155; purine/pyrimidine-nucleoside phosphorylase: BSR55_11425, BSR55_19545.
(3) Guanine <=> Xanthine. Guanine + H2O <=> Xanthine + Ammonia (R01676, EC 3.5.4.3). Catalysed by guanine deaminase: BSR55_21325.
(4) Xanthine <=> Urate. Reaction R02103 or R02107. No gene is listed for this step.

Dimethylsulfoniopropionate (DMSP) degradation, cleavage pathway, DMSP => acetyl-CoA (module M00991, partly present):
(1) S,S-Dimethyl-beta-propiothetin <=> Dimethyl sulfide + 3-Hydroxypropanoate. Reaction R13452. No gene is listed for this step.
(2) 3-Hydroxypropanoate <=> 3-Oxopropanoate (R13457). Catalysed by 3-hydroxypropionate dehydrogenase: BSR55_08005.
(3) 3-Oxopropanoate <=> Acetyl-CoA. 3-Oxopropanoate + CoA + NAD+ <=> Acetyl-CoA + CO2 + NADH + H+ (R00705, EC 1.2.1.18, 1.2.1.27). Catalysed by malonate-semialdehyde dehydrogenase (acetylating) / methylmalonate-semialdehyde dehydrogenase: BSR55_08000, BSR55_10910, BSR55_14360. Alternatively: 3-Oxopropanoate + CoA + NADP+ <=> Acetyl-CoA + CO2 + NADPH + H+ (R00706, EC 1.2.1.18). Catalysed by malonate-semialdehyde dehydrogenase (acetylating) / methylmalonate-semialdehyde dehydrogenase: BSR55_08000, BSR55_10910, BSR55_14360.

C10-C20 isoprenoid biosynthesis, bacteria (module M00364, partly present):
(1) Dimethylallyl diphosphate + Isopentenyl diphosphate <=> Geranyl diphosphate. Dimethylallyl diphosphate + Isopentenyl diphosphate <=> Diphosphate + Geranyl diphosphate (R01658, EC 2.5.1.1). Catalysed by farnesyl diphosphate synthase: BSR55_04775.
(2) Geranyl diphosphate + Isopentenyl diphosphate <=> trans,trans-Farnesyl diphosphate. Geranyl diphosphate + Isopentenyl diphosphate <=> Diphosphate + trans,trans-Farnesyl diphosphate (R02003, EC 2.5.1.10). Catalysed by farnesyl diphosphate synthase: BSR55_04775.
(3) trans,trans-Farnesyl diphosphate + Isopentenyl diphosphate <=> Geranylgeranyl diphosphate. Reaction R02061. No gene is listed for this step.

Acylglycerol degradation (module M00098, partly present):
(1) Triacylglycerol <=> 1,2-Diacyl-sn-glycerol. Triacylglycerol + H2O <=> 1,2-Diacyl-sn-glycerol + Fatty acid (R02250, EC 3.1.1.3). Catalysed by triacylglycerol lipase: BSR55_19285, BSR55_19290, BSR55_19295, BSR55_19300.
(2) 1,2-Diacyl-sn-glycerol <=> 1-Acylglycerol. 1,2-Diacyl-sn-glycerol + H2O <=> 1-Acylglycerol + Fatty acid (R02687, EC 3.1.1.3). Catalysed by triacylglycerol lipase: BSR55_19285, BSR55_19290, BSR55_19295, BSR55_19300.
(3) 1-Acylglycerol <=> Glycerol. Reaction R01351. No gene is listed for this step.

UDP-Glc biosynthesis, Glc => UDP-Glc (module M00549, partly present):
(1) alpha-D-Glucose <=> alpha-D-Glucose 6-phosphate. Reaction R01786 or R02189. No gene is listed for this step.
(2) alpha-D-Glucose 6-phosphate <=> D-Glucose 1-phosphate. D-Glucose 1-phosphate <=> alpha-D-Glucose 6-phosphate (R00959, EC 5.4.2.2). Catalysed by phosphomannomutase / phosphoglucomutase: BSR55_04440.
(3) D-Glucose 1-phosphate <=> UDP-glucose. UTP + D-Glucose 1-phosphate <=> Diphosphate + UDP-glucose (R00289, EC 2.7.7.9). Catalysed by UTP--glucose-1-phosphate uridylyltransferase: BSR55_00430.

Dimethylsulfoniopropionate (DMSP) degradation, demethylation pathway, DMSP => methanethiol (module M00990, partly present):
(1) S,S-Dimethyl-beta-propiothetin <=> 3-(Methylthio)propanoate. Reaction R10333. No gene is listed for this step.
(2) 3-(Methylthio)propanoate <=> 3-(Methylthio)propanoyl-CoA. ATP + 3-(Methylthio)propanoate + CoA <=> AMP + Diphosphate + 3-(Methylthio)propanoyl-CoA (R10820, EC 6.2.1.44). Catalysed by 3-(methylthio)propionyl---CoA ligase: BSR55_03930, BSR55_08955.
(3) 3-(Methylthio)propanoyl-CoA <=> 3-(Methylthio)acryloyl-CoA. 3-(Methylthio)propanoyl-CoA + Acceptor <=> 3-(Methylthio)acryloyl-CoA + Reduced acceptor (R11130, EC 1.3.99.41). Catalysed by 3-(methylsulfanyl)propanoyl-CoA dehydrogenase: BSR55_02105, BSR55_03915, BSR55_03920.
(4) 3-(Methylthio)acryloyl-CoA <=> Methanethiol + Acetaldehyde. Reaction R10936. No gene is listed for this step.

Further reactions:
  3-Hydroxypropionyl-CoA <=> Propenoyl-CoA. 3-Hydroxypropionyl-CoA <=> Propenoyl-CoA + H2O (R03045, EC 4.2.1.17). Catalysed by enoyl-CoA hydratase: BSR55_10730, BSR55_10890; 3-hydroxyacyl-CoA dehydrogenase / enoyl-CoA hydratase / 3-hydroxybutyryl-CoA epimerase: BSR55_18085; 3-hydroxyacyl-CoA dehydrogenase / enoyl-CoA hydratase / 3-hydroxybutyryl-CoA epimerase / enoyl-CoA isomerase: BSR55_19740.
  Propanoyl-CoA <=> (S)-Methylmalonyl-CoA. ATP + Propanoyl-CoA + HCO3- <=> ADP + Orthophosphate + (S)-Methylmalonyl-CoA (R01859, EC 6.4.1.3). Catalysed by acetyl-CoA/propionyl-CoA/long-chain acyl-CoA carboxylase, biotin carboxylase, biotin carboxyl carrier protein: BSR55_18710.
  2-Hydroxymuconate <=> gamma-Oxalocrotonate (R03966, EC 5.3.2.6). Catalysed by 4-oxalocrotonate tautomerase: BSR55_03740.
  2-Hydroxy-5-methyl-cis,cis-muconate <=> 2-Oxo-5-methyl-cis-muconate (R05389, EC 5.3.2.6). Catalysed by 4-oxalocrotonate tautomerase: BSR55_03740.
  3-Oxo-OPC8-CoA <=> OPC6-CoA. OPC6-CoA + Acetyl-CoA <=> CoA + 3-Oxo-OPC8-CoA (R07891, EC 2.3.1.16). Catalysed by acetyl-CoA acyltransferase: fadA.
  3-Oxo-OPC6-CoA <=> OPC4-CoA. OPC4-CoA + Acetyl-CoA <=> CoA + 3-Oxo-OPC6-CoA (R07895, EC 2.3.1.16). Catalysed by acetyl-CoA acyltransferase: fadA.
  3-Oxo-OPC4-CoA <=> (+)-7-Isojasmonic acid CoA. (+)-7-Isojasmonic acid CoA + Acetyl-CoA <=> CoA + 3-Oxo-OPC4-CoA (R07899, EC 2.3.1.16). Catalysed by acetyl-CoA acyltransferase: fadA.
  2-Oxoglutarate <=> L-Glutamate. L-Glutamate + NADP+ + H2O <=> 2-Oxoglutarate + Ammonia + NADPH + H+ (R00248, EC 1.4.1.13, 1.4.1.3, 1.4.1.4). Catalysed by glutamate dehydrogenase (NAD(P)+): BSR55_03780, BSR55_07375; glutamate dehydrogenase (NADP+): BSR55_15390; glutamate synthase (NADPH) large chain: BSR55_01670; glutamate synthase (NADPH) small chain: BSR55_01675.
  D-Erythrose 4-phosphate + Glycerone phosphate <=> Sedoheptulose 1,7-bisphosphate. Sedoheptulose 1,7-bisphosphate <=> Glycerone phosphate + D-Erythrose 4-phosphate (R01829, EC 4.1.2.13). Catalysed by fructose-bisphosphate aldolase, class II: BSR55_09765.
  5'-Methylthioadenosine <=> 5-Methylthio-D-ribose. 5'-Methylthioadenosine + H2O <=> Adenine + 5-Methylthio-D-ribose (R01401, EC 3.2.2.9). Catalysed by adenosylhomocysteine nucleosidase: BSR55_00210, BSR55_03265.
  5'-Methylthioadenosine <=> S-Methyl-5-thio-D-ribose 1-phosphate. 5'-Methylthioadenosine + Orthophosphate <=> Adenine + S-Methyl-5-thio-D-ribose 1-phosphate (R01402, EC 2.4.2.28). Catalysed by purine-nucleoside/S-methyl-5'-thioadenosine phosphorylase / adenosine deaminase: BSR55_05155.
  2-Hydroxy-3-keto-5-methylthiopentenyl-1-phosphate <=> 1,2-Dihydroxy-5-(methylthio)pent-1-en-3-one. 2-Hydroxy-3-keto-5-methylthiopentenyl-1-phosphate + H2O <=> 1,2-Dihydroxy-5-(methylthio)pent-1-en-3-one + Orthophosphate (R07394, EC 3.1.3.87). Catalysed by 2-hydroxy-3-keto-5-methylthiopentenyl-1-phosphate phosphatase: BSR55_10425.
  4-Methylthio-2-oxobutanoic acid <=> L-Methionine. 4-Methylthio-2-oxobutanoic acid + L-Glutamate <=> L-Methionine + 2-Oxoglutarate (R07396, EC 2.6.1.57). Catalysed by aromatic-amino-acid transaminase: BSR55_10595.
  2-Phosphoglycolate <=> Glycolate. 2-Phosphoglycolate + H2O <=> Glycolate + Orthophosphate (R01334, EC 3.1.3.18). Catalysed by phosphoglycolate phosphatase: BSR55_14585, BSR55_17255, BSR55_18980, BSR55_19920.
  Hydroxypyruvate <=> D-Glycerate. D-Glycerate + NADP+ <=> Hydroxypyruvate + NADPH + H+ (R01392, EC 1.1.1.79, 1.1.1.81). Catalysed by glyoxylate/hydroxypyruvate/2-ketogluconate reductase: BSR55_08970.
  Glycine <=> Ammonia. Glycine + Tetrahydrofolate + NAD+ <=> 5,10-Methylenetetrahydrofolate + Ammonia + CO2 + NADH + H+ (R01221, EC 1.4.1.27). Catalysed by dihydrolipoyl dehydrogenase: BSR55_15470, BSR55_16335, BSR55_17875; glycine cleavage system H protein: BSR55_11135.
  Uridine <=> alpha-D-Ribose 1-phosphate. Uridine + Orthophosphate <=> Uracil + alpha-D-Ribose 1-phosphate (R01876, EC 2.4.2.2). Catalysed by purine/pyrimidine-nucleoside phosphorylase: BSR55_11425, BSR55_19545.
  Demethylmenaquinol <=> Menaquinol. Demethylmenaquinol + S-Adenosyl-L-methionine <=> Menaquinol + S-Adenosyl-L-homocysteine (R09736, EC 2.1.1.163). Catalysed by demethylmenaquinone methyltransferase / 2-methoxy-6-polyprenyl-1,4-benzoquinol methylase: BSR55_01765.
  Xylitol <=> D-Xylulose. Xylitol + NAD+ <=> D-Xylulose + NADH + H+ (R01896, EC 1.1.1.9). Catalysed by D-xylulose reductase: BSR55_14545.
  D-Xylulose <=> D-Xylulose 5-phosphate. ATP + D-Xylulose <=> ADP + D-Xylulose 5-phosphate (R01639, EC 2.7.1.17). Catalysed by xylulokinase: BSR55_14590.
  2-(1,2-Epoxy-1,2-dihydrophenyl)acetyl-CoA <=> 2-Oxepin-2(3H)-ylideneacetyl-CoA (R09837, EC 5.3.3.18). Catalysed by 2-(1,2-epoxy-1,2-dihydrophenyl)acetyl-CoA isomerase: BSR55_10685, BSR55_15705.
  3-Oxo-5,6-dehydrosuberyl-CoA <=> 5-Carboxy-2-pentenoyl-CoA. 3-Oxo-5,6-dehydrosuberyl-CoA + CoA <=> 5-Carboxy-2-pentenoyl-CoA + Acetyl-CoA (R09839, EC 2.3.1.223). Catalysed by 2-(1,2-epoxy-1,2-dihydrophenyl)acetyl-CoA isomerase: BSR55_10685, BSR55_15705.
  5-Carboxy-2-pentenoyl-CoA <=> (3S)-3-Hydroxyadipyl-CoA. 5-Carboxy-2-pentenoyl-CoA + H2O <=> (3S)-3-Hydroxyadipyl-CoA (R06942, EC 4.2.1.17). Catalysed by enoyl-CoA hydratase: BSR55_10730, BSR55_10890; 3-hydroxyacyl-CoA dehydrogenase / enoyl-CoA hydratase / 3-hydroxybutyryl-CoA epimerase: BSR55_18085; 3-hydroxyacyl-CoA dehydrogenase / enoyl-CoA hydratase / 3-hydroxybutyryl-CoA epimerase / enoyl-CoA isomerase: BSR55_19740.
  (3S)-3-Hydroxyadipyl-CoA <=> 3-Oxoadipyl-CoA. (3S)-3-Hydroxyadipyl-CoA + NAD+ <=> 3-Oxoadipyl-CoA + NADH + H+ (R06941, EC 1.1.1.157, 1.1.1.35). Catalysed by 3-hydroxybutyryl-CoA dehydrogenase: BSR55_08035, BSR55_10740; 3-hydroxyacyl-CoA dehydrogenase / enoyl-CoA hydratase / 3-hydroxybutyryl-CoA epimerase: BSR55_18085; 3-hydroxyacyl-CoA dehydrogenase / enoyl-CoA hydratase / 3-hydroxybutyryl-CoA epimerase / enoyl-CoA isomerase: BSR55_19740.
  3-Oxoadipyl-CoA <=> Succinyl-CoA. Succinyl-CoA + Acetyl-CoA <=> CoA + 3-Oxoadipyl-CoA (R00829, EC 2.3.1.16). Catalysed by acetyl-CoA acyltransferase: fadA.
  Coproporphyrin III <=> Fe-coproporphyrin III. Fe-coproporphyrin III + 2 H+ <=> Coproporphyrin III + Fe2+ (R11329, EC 4.99.1.9). Catalysed by protoporphyrin/coproporphyrin ferrochelatase: BSR55_01975.
  L-Leucine <=> 4-Methyl-2-oxopentanoate. L-Leucine + 2-Oxoglutarate <=> 4-Methyl-2-oxopentanoate + L-Glutamate (R01090, EC 2.6.1.42). Catalysed by branched-chain amino acid aminotransferase: BSR55_03795.
  3-Methylbutanoyl-CoA <=> 3-Methylcrotonyl-CoA. 3-Methylbutanoyl-CoA + FAD <=> 3-Methylcrotonyl-CoA + FADH2 (R04095, EC 1.3.8.7). Catalysed by acyl-CoA dehydrogenase: BSR55_10480, BSR55_11115, BSR55_18410, BSR55_18415.
  D-Mannose 6-phosphate <=> D-Mannose 1-phosphate (R01818, EC 5.4.2.8). Catalysed by phosphomannomutase: BSR55_00450; phosphomannomutase / phosphoglucomutase: BSR55_04440.
  Oxaloacetate <=> L-Aspartate. L-Aspartate + 2-Oxoglutarate <=> Oxaloacetate + L-Glutamate (R00355, EC 2.6.1.1). Catalysed by aspartate aminotransferase: BSR55_08225.
  Pyruvate <=> L-Alanine. L-Alanine + 2-Oxoglutarate <=> Pyruvate + L-Glutamate (R00258, EC 2.6.1.2). Catalysed by alanine-synthesizing transaminase: BSR55_09020.
  N-Acetyl-L-citrulline <=> L-Citrulline. N-Acetyl-L-citrulline + H2O <=> Acetate + L-Citrulline (R09107, EC 3.5.1.16). Catalysed by acetylornithine deacetylase: BSR55_14535.
  Anthraniloyl-CoA <=> 2-Methylquinolin-4-ol. Anthraniloyl-CoA + 2 Malonyl-CoA <=> 2-Methylquinolin-4-ol + 3 CO2 + 3 CoA (R12049, EC 2.3.1.-). Catalysed by acyl carrier protein: BSR55_17970.
  Indoleglycerol phosphate <=> Indole. Indoleglycerol phosphate <=> Indole + D-Glyceraldehyde 3-phosphate (R02340, EC 4.2.1.20). Catalysed by tryptophan synthase alpha chain: BSR55_18035; tryptophan synthase beta chain: BSR55_03085, BSR55_12250.
  Acetate <=> Acetyl-CoA. ATP + Acetate + CoA <=> AMP + Diphosphate + Acetyl-CoA (R00235, EC 6.2.1.1). Catalysed by acetyl-CoA synthetase: BSR55_00655, BSR55_10900, BSR55_12745.
  5,10-Methylenetetrahydrofolate <=> 5-Methyltetrahydrofolate. 5-Methyltetrahydrofolate + NAD+ <=> 5,10-Methylenetetrahydrofolate + NADH + H+ (R07168, EC 1.5.1.54). Catalysed by methylenetetrahydrofolate reductase (NADH): BSR55_14220, BSR55_14880.
  Thiamin monophosphate <=> Thiamine. Thiamin monophosphate + H2O <=> Thiamine + Orthophosphate (R02135, EC 3.1.3.1, 3.1.3.100). Catalysed by alkaline phosphatase: BSR55_07855, BSR55_07860; ribosome biogenesis GTPase / thiamine phosphate phosphatase: BSR55_02715.
  3-Ureidopropionate <=> beta-Alanine. 3-Ureidopropionate + H2O <=> beta-Alanine + CO2 + Ammonia (R00905, EC 3.5.1.6). Catalysed by beta-ureidopropionase / N-carbamoyl-L-amino-acid hydrolase: BSR55_14325.
  (R)-3-Ureidoisobutyrate <=> (R)-3-Amino-2-methylpropanoate. (R)-3-Ureidoisobutyrate + H2O <=> (R)-3-Amino-2-methylpropanoate + CO2 + Ammonia (R04666, EC 3.5.1.6). Catalysed by beta-ureidopropionase / N-carbamoyl-L-amino-acid hydrolase: BSR55_14325.
  L-Threonine <=> 2-Oxobutanoate. L-Threonine <=> 2-Oxobutanoate + Ammonia (R00996, EC 4.3.1.19). Catalysed by threonine dehydratase: BSR55_09550; L-serine/L-threonine ammonia-lyase: BSR55_18325.
  S-Adenosyl-L-homocysteine <=> S-Ribosyl-L-homocysteine. S-Adenosyl-L-homocysteine + H2O <=> S-Ribosyl-L-homocysteine + Adenine (R00194, EC 3.2.2.9). Catalysed by adenosylhomocysteine nucleosidase: BSR55_00210, BSR55_03265.
  7,8-Dihydroneopterin 3'-triphosphate <=> 6-Pyruvoyltetrahydropterin. 7,8-Dihydroneopterin 3'-triphosphate <=> 6-Pyruvoyltetrahydropterin + Triphosphate (R04286, EC 4.2.3.12). Catalysed by 6-pyruvoyltetrahydropterin/6-carboxytetrahydropterin synthase: BSR55_09445.
  Ammonia <=> L-Glutamine. ATP + L-Glutamate + Ammonia <=> ADP + Orthophosphate + L-Glutamine (R00253, EC 6.3.1.2). Catalysed by glutamine synthetase: BSR55_13900.
